phenylacetate degradation I (aerobic) in an organism or community that the file does not name
Subsystem of 382_genome (pavan-kumar-s/community_modelling), a genome-scale metabolic model of an organism or community that the file does not name. It holds 42 reactions and 6 genes.

1. Succinyl-CoA:acetyl-CoA C-acyltransferase (rxn00598_c0), EC 2.3.1.16
   CoA + 3-Oxoadipyl-CoA -> Acetyl-CoA + Succinyl-CoA  (cytosol)
   Genes: NODE_1_1004369_1003062 or NODE_1_2610242_2609082 or NODE_1_875269_876444 or NODE_1_1499623_1498448

2. (S)-3-Hydroxybutanoyl-CoA:NAD+ oxidoreductase (rxn01451_c0), EC 1.1.1.35
   NAD + (S)-3-Hydroxybutyryl-CoA <-> H+ + NADH + Acetoacetyl-CoA  (cytosol)
   Genes: NODE_1_2612441_2610255 or NODE_1_1003059_1000918

3. 3-Hydroxypropionyl-CoA hydro-lyase (rxn02181_c0), EC 4.2.1.17
   3-Hydroxypropanoyl-CoA <-> H2O + Acrylyl-CoA  (cytosol)
   Genes: NODE_1_2612441_2610255 or NODE_1_1003059_1000918

4. 3-Hydroxyisopentyl-CoA hydro-lyase (rxn02888_c0), EC 4.2.1.17
   3-Hydroxyisovaleryl-CoA <-> H2O + H+ + Dimethylacryloyl-CoA  (cytosol)
   Genes: NODE_1_2612441_2610255 or NODE_1_1003059_1000918

5. (S)-3-Hydroxydodecanoyl-CoA hydro-lyase (rxn02911_c0), EC 4.2.1.17
   (S)-3-Hydroxydodecanoyl-CoA <-> H2O + (2E)-Dodecenoyl-CoA  (cytosol)
   Genes: NODE_1_2612441_2610255 or NODE_1_1003059_1000918

6. (2S,3S)-3-Hydroxy-2-methylbutanoyl-CoA hydro-liase (rxn02934_c0), EC 4.2.1.17
   2-methyl-3-hydroxy-butyryl-CoA <-> H2O + Tiglyl-CoA  (cytosol)
   Genes: NODE_1_2612441_2610255 or NODE_1_1003059_1000918

7. Enoyl-CoA-hydratase-1 (rxn13450_c0), EC 4.2.1.17
   H2O + H+ + Tiglyl-CoA <-> 3-Hydroxy-2-methyl-butyryl-CoA  (cytosol)
   Genes: NODE_1_2612441_2610255 or NODE_1_1003059_1000918

8. (S)-3-Hydroxyisobutyryl-CoA hydro-lyase (rxn02949_c0), EC 4.2.1.17
   H2O + Methacrylyl-CoA <-> (S)-3-Hydroxyisobutyryl-CoA  (cytosol)
   Genes: NODE_1_2612441_2610255 or NODE_1_1003059_1000918

9. (S)-3-Hydroxyhexadecanoyl-CoA:NAD+ oxidoreductase (rxn03239_c0), EC 1.1.1.35
   NAD + (S)-3-Hydroxyhexadecanoyl-CoA <-> H+ + NADH + 3-Oxopalmitoyl-CoA  (cytosol)
   Genes: NODE_1_2612441_2610255 or NODE_1_1003059_1000918

10. (S)-3-Hydroxyhexadecanoyl-CoA hydro-lyase (rxn03240_c0), EC 4.2.1.17
   (S)-3-Hydroxyhexadecanoyl-CoA <-> H2O + (2E)-Hexadecenoyl-CoA  (cytosol)
   Genes: NODE_1_2612441_2610255 or NODE_1_1003059_1000918

11. (S)-3-Hydroxydodecanoyl-CoA:NAD+ oxidoreductase (rxn03242_c0), EC 1.1.1.35
   NAD + (S)-3-Hydroxydodecanoyl-CoA <-> H+ + NADH + 3-Oxododecanoyl-CoA  (cytosol)
   Genes: NODE_1_2612441_2610255 or NODE_1_1003059_1000918

12. (S)-Hydroxydecanoyl-CoA:NAD+ oxidoreductase (rxn03244_c0), EC 1.1.1.35
   NAD + (S)-Hydroxydecanoyl-CoA <-> H+ + NADH + 3-Oxodecanoyl-CoA  (cytosol)
   Genes: NODE_1_2612441_2610255 or NODE_1_1003059_1000918

13. (S)-Hydroxydecanoyl-CoA hydro-lyase (rxn03245_c0), EC 4.2.1.17
   (S)-Hydroxydecanoyl-CoA <-> H2O + (2E)-Decenoyl-CoA  (cytosol)
   Genes: NODE_1_2612441_2610255 or NODE_1_1003059_1000918

14. (S)-Hydroxyoctanoyl-CoA:NAD+ oxidoreductase (rxn03246_c0), EC 1.1.1.35
   NAD + (S)-Hydroxyoctanoyl-CoA <-> H+ + NADH + 3-Oxooctanoyl-CoA  (cytosol)
   Genes: NODE_1_2612441_2610255 or NODE_1_1003059_1000918

15. (S)-Hydroxyoctanoyl-CoA hydro-lyase (rxn03247_c0), EC 4.2.1.17
   (S)-Hydroxyoctanoyl-CoA <-> H2O + (2E)-Octenoyl-CoA  (cytosol)
   Genes: NODE_1_2612441_2610255 or NODE_1_1003059_1000918

16. (S)-Hydroxyhexanoyl-CoA:NAD+ oxidoreductase (rxn03249_c0), EC 1.1.1.35
   NAD + (S)-Hydroxyhexanoyl-CoA <-> H+ + NADH + 3-Oxohexanoyl-CoA  (cytosol)
   Genes: NODE_1_2612441_2610255 or NODE_1_1003059_1000918

17. (S)-Hydroxyhexanoyl-CoA hydro-lyase (rxn03250_c0), EC 4.2.1.17
   (S)-Hydroxyhexanoyl-CoA <-> H2O + (2E)-Hexenoyl-CoA  (cytosol)
   Genes: NODE_1_2612441_2610255 or NODE_1_1003059_1000918

18. 3alpha,7alpha,24-trihydroxy-5beta-cholestanoyl-CoA:NAD+ oxidoreductase (rxn03287_c0), EC 1.1.1.35
   NAD + 3alpha,7alpha,24-Trihydroxy-5beta-cholestanoyl-CoA <-> H+ + NADH + 3alpha,7alpha-Dihydroxy-5beta-24-oxocholestanoyl-CoA  (cytosol)
   Genes: NODE_1_2612441_2610255 or NODE_1_1003059_1000918

19. 3alpha,7alpha,12alpha,24-tetrahydroxy-5beta-cholestanoyl-CoA:NAD+ oxidoreductase (rxn03289_c0), EC 1.1.1.35
   NAD + 3alpha,7alpha,12alpha,24-Tetrahydroxy-5beta-cholestanoyl-CoA <-> H+ + NADH + 3alpha,7alpha,12alpha-Trihydroxy-5beta-24-oxocholestanoyl-CoA  (cytosol)
   Genes: NODE_1_2612441_2610255 or NODE_1_1003059_1000918

20. 3alpha,7alpha,12alpha,24-tetrahydroxy-5beta-cholestanoyl-CoA:NAD+ oxidoreductase (rxn15495_c0), EC 1.1.1.35
   NAD + (24R,25R)-3alpha,7alpha,12alpha,24-Tetrahydroxy-5beta-cholestan-26- oyl-CoA <-> H+ + NADH + 3alpha,7alpha,12alpha-Trihydroxy-5beta-24-oxocholestanoyl-CoA  (cytosol)
   Genes: NODE_1_2612441_2610255 or NODE_1_1003059_1000918

21. (3S)-3-Hydroxyacyl-CoA:NAD+ oxidoreductase (rxn03860_c0), EC 1.1.1.35
   NAD + (Hydroxymethylphenyl)succinyl-CoA <-> H+ + NADH + Benzoylsuccinyl-CoA  (cytosol)
   Genes: NODE_1_2612441_2610255 or NODE_1_1003059_1000918

22. cis-2-Methyl-5-isopropylhexa-2,5-dienoyl-CoA hydro-lyase (rxn04274_c0), EC 4.2.1.17
   H2O + cis-2-Methyl-5-isopropylhexa-2,5-dienoyl-CoA <-> 3-Hydroxy-2,6-dimethyl-5-methylene-heptanoyl-CoA  (cytosol)
   Genes: NODE_1_2612441_2610255 or NODE_1_1003059_1000918

23. trans-2-Methyl-5-isopropylhexa-2,5-dienoyl-CoA hydro-lyase (rxn04275_c0), EC 4.2.1.17
   H2O + trans-2-Methyl-5-isopropylhexa-2,5-dienoyl-CoA <-> 3-Hydroxy-2,6-dimethyl-5-methylene-heptanoyl-CoA  (cytosol)
   Genes: NODE_1_2612441_2610255 or NODE_1_1003059_1000918

24. (S)-3-hydroxyacyl-CoA:NAD+ oxidoreductase (rxn04750_c0), EC 1.1.1.35
   H+ + NADH + 3-Oxoadipyl-CoA -> NAD + (3S)-3-Hydroxyadipyl-CoA  (cytosol)
   Genes: NODE_1_2612441_2610255 or NODE_1_1003059_1000918

25. (3S)-3-hydroxyacyl-CoA hydro-lyase (rxn04751_c0), EC 4.2.1.17
   H2O + 5-Carboxy-2-pentenoyl-CoA <-> H+ + (3S)-3-Hydroxyadipyl-CoA  (cytosol)
   Genes: NODE_1_2612441_2610255 or NODE_1_1003059_1000918

26. (3S)-3-Hydroxyacyl-CoA:NAD+ oxidoreductase (rxn06037_c0), EC 1.1.1.35
   NAD + (S)-3-Hydroxyacyl-CoA <-> H+ + NADH + 3-Oxoacyl-CoA  (cytosol)
   Genes: NODE_1_2612441_2610255 or NODE_1_1003059_1000918

27. (3S)-3-Hydroxyacyl-CoA hydro-lyase (rxn06216_c0), EC 4.2.1.17
   (S)-3-Hydroxyacyl-CoA <-> H2O + trans-2-Enoyl-CoA  (cytosol)
   Genes: NODE_1_2612441_2610255 or NODE_1_1003059_1000918

28. (3R)-3-Hydroxyacyl-CoA hydro-lyase (rxn06347_c0), EC 4.2.1.17
   (R)-3-Hydroxyacyl-CoA <-> H2O + cis-2,3-Dehydroacyl-CoA  (cytosol)
   Genes: NODE_1_2612441_2610255 or NODE_1_1003059_1000918

29. (S)-3-Hydroxytetradecanoyl-CoA:NAD+ oxidoreductase (rxn06777_c0), EC 1.1.1.35
   H+ + NADH + 3-Oxotetradecanoyl-CoA -> NAD + (S)-3-Hydroxytetradecanoyl-CoA  (cytosol)
   Genes: NODE_1_2612441_2610255 or NODE_1_1003059_1000918

30. (S)-3-Hydroxytetradecanoyl-CoA hydro-lyase (rxn03241_c0), EC 4.2.1.17
   (S)-3-Hydroxytetradecanoyl-CoA <-> H2O + (2E)-Tetradecenoyl-CoA  (cytosol)
   Genes: NODE_1_2612441_2610255 or NODE_1_1003059_1000918

31. rxn07679 (rxn07679_c0), EC 4.2.1.17
   3-Hydroxy-OPC8-CoA <-> H2O + trans-2-Enoyl-OPC8-CoA  (cytosol)
   Genes: NODE_1_2612441_2610255 or NODE_1_1003059_1000918

32. rxn07680 (rxn07680_c0), EC 1.1.1.35
   NAD + 3-Hydroxy-OPC8-CoA <-> H+ + NADH + 3-Oxo-OPC8-CoA  (cytosol)
   Genes: NODE_1_2612441_2610255 or NODE_1_1003059_1000918

33. rxn07683 (rxn07683_c0), EC 4.2.1.17
   3-Hydroxy-OPC6-CoA <-> H2O + trans-2-Enoyl-OPC6-CoA  (cytosol)
   Genes: NODE_1_2612441_2610255 or NODE_1_1003059_1000918

34. rxn07684 (rxn07684_c0), EC 1.1.1.35
   NAD + 3-Hydroxy-OPC6-CoA <-> H+ + NADH + 3-Oxo-OPC6-CoA  (cytosol)
   Genes: NODE_1_2612441_2610255 or NODE_1_1003059_1000918

35. rxn07687 (rxn07687_c0), EC 4.2.1.17
   3-Hydroxy-OPC4-CoA <-> H2O + trans-2-Enoyl-OPC4-CoA  (cytosol)
   Genes: NODE_1_2612441_2610255 or NODE_1_1003059_1000918

36. rxn07688 (rxn07688_c0), EC 1.1.1.35
   NAD + 3-Hydroxy-OPC4-CoA <-> H+ + NADH + 3-Oxo-OPC4-CoA  (cytosol)
   Genes: NODE_1_2612441_2610255 or NODE_1_1003059_1000918

37. 3-hydroxy-5-methylhex-4-enoyl-CoA hydro-lyase (rxn07882_c0), EC 4.2.1.17
   H2O + (2E)-5-Methylhexa-2,4-dienoyl-CoA <-> 3-Hydroxy-5-methylhex-4-enoyl-CoA  (cytosol)
   Genes: NODE_1_2612441_2610255 or NODE_1_1003059_1000918

38. 3-hydroxy-5-methylhex-4-enoyl-CoA:NAD+ oxidoreductase (rxn07883_c0), EC 1.1.1.35
   NAD + 3-Hydroxy-5-methylhex-4-enoyl-CoA <-> H+ + NADH + 5-Methyl-3-oxo-4-hexenoyl-CoA  (cytosol)
   Genes: NODE_1_2612441_2610255 or NODE_1_1003059_1000918

39. 3-hydroxyacyl-CoA dehydratase (3-hydroxyoctadecanoyl-CoA) (rxn08413_c0), EC 4.2.1.17
   (S)-3-Hydroxyoctadecanoyl-CoA <-> H2O + (2E)-Octadecenoyl-CoA  (cytosol)
   Genes: NODE_1_2612441_2610255 or NODE_1_1003059_1000918

40. 3-hydroxyacyl-CoA dehydrogenase (3-oxooctadecanoyl-CoA) (rxn08700_c0), EC 1.1.1.35
   NAD + (S)-3-Hydroxyoctadecanoyl-CoA -> H+ + NADH + 3-Oxostearoyl-CoA  (cytosol)
   Genes: NODE_1_2612441_2610255 or NODE_1_1003059_1000918

41. Enoyl-CoA hydratase (rxn11152_c0), EC 4.2.1.17
   H2O + H+ + Methacrylyl-CoA <-> 3-Hydroxyisobutyryl-CoA  (cytosol)
   Genes: NODE_1_2612441_2610255 or NODE_1_1003059_1000918

42. 3-Hydroxy-2-methylpropanoate:NAD+ oxidoreductase (rxn15510_c0), EC 1.1.1.35
   NAD + (2R)-3-hydroxy-2-methylpropanoate <-> H+ + NADH + (2S)-2-methyl-3-oxopropanoate  (cytosol)
   Genes: NODE_1_2612441_2610255 or NODE_1_1003059_1000918

Genes: NODE_1_1004369_1003062, NODE_1_2610242_2609082, NODE_1_875269_876444, NODE_1_1499623_1498448, NODE_1_2612441_2610255, NODE_1_1003059_1000918